One subsystem of iSynCJ816.old2 (knicos/synechocystis), a genome-scale metabolic model of Synechocystis sp. PCC 6803: 10 reactions and 6 genes.

- NAD+ + O-Phospho-4-hydroxy-L-threonine → 2-Amino-3-oxo-4-phosphonooxybutyrate + H+ + NADH in the cytosol. pyrodoxine-5-phosphate synthase a (EC 1.1.1.262), encoded by sll0660.
- 2-Amino-3-oxo-4-phosphonooxybutyrate + H+ → 3-Amino-2-oxopropyl phosphate + CO2 in the cytosol. pyrodoxine-5-phosphate synthase b (EC 1.1.1.262), no gene assigned.
- 3-Amino-2-oxopropyl phosphate + 1-Deoxy-D-xylulose 5-phosphate ⇌ H+ + 2 H2O + Pyridoxine phosphate + Orthophosphate in the cytosol. pyrodoxine-5-phosphate synthase c (EC 2.6.99.2), encoded by slr1779.
- Oxygen + Pyridoxine phosphate → Hydrogen peroxide + Pyridoxal phosphate in the cytosol. pyridoxine 5''-phosphate oxidase (EC 1.4.3.5), encoded by sll1440.
- Dimethylbenzimidazole + Nicotinate D-ribonucleotide → H+ + Nicotinate + N1-(5-Phospho-alpha-D-ribosyl)-5,6-dimethylbenzimidazole in the cytosol. Nicotinate-nucleotide phospho-D-ribosyltransferase (EC 2.4.2.21), encoded by sll1500.
- H2O + N1-(5-Phospho-alpha-D-ribosyl)-5,6-dimethylbenzimidazole → Orthophosphate + alpha-Ribazole in the cytosol. N1-(alpha-D-ribosyl)-5,6-dimethylbenzimidazole phosphatase (EC 3.1.3.73), encoded by slr1124.
- Cholesterol + NAD+ ⇌ H+ + NADH + 7-Dehydrocholesterol; Provitamin D3 in the cytosol. provitamin D3 synthase (EC 1.3.1.21), encoded by slr1307.
- H2O + Oxygen + Pyridoxamine 5-phosphate → Hydrogen peroxide + NH4+ + Pyridoxal phosphate in the cytosol. pyridoxamine 5'-phosphate oxidase (EC 1.4.3.5), encoded by sll1440.
- Oxygen + Pyridoxine → Hydrogen peroxide + Pyridoxal in the cytosol. pyridoxine oxidase (EC 1.4.3.5), encoded by sll1440.
- 2 Hydrogen peroxide + Pyridoxamine → 2 H2O + NH4+ + 0.5 Oxygen + Pyridoxal in the cytosol. pyridoxal oxidase (EC 1.4.3.5), encoded by sll1440.

Subsystem: Vitamin B6 metabolism